AGORA2 Escherichia coli O104 H4 str 11 02092: Unassigned
Organism: Escherichia coli O104 H4 str 11 02092
5 reactions and 9 genes.

1. Propanoate:CoA ligase (AMP-forming) irreversible (r0318i)
   ATP + H+ + Propionate → Propinol adenylate + Diphosphate  (cytosol)
   Genes: WP_000078239.1 or BAE64_RS06655

2. Propinol Adenylate:Coa Ligase (AMP-Forming) Ec:6.2.1.17 Ec:6.2.1.1 (r0220)
   Propinol adenylate + CoA ⇌ AMP + H+ + Propanoyl-CoA  (cytosol)
   Genes: BAE64_RS06655 or WP_000078239.1

3. ATP:(R)-Glycerate 3-Phosphotransferase Ec:2.7.1.31 (r0339)
   ATP + D-glycerate → 3-Phospho-D-glycerate + ADP + H+  (cytosol)
   Genes: (WP_001299416.1 or WP_000706355.1 or BAE64_RS13005) or (BAE64_RS08005 or WP_000789751.1 or BAE64_RS20795)

4. Isocitrate:NADP+ Oxidoreductase (Decarboxylating) Ec:1.1.1.42 (r0422)
   Isocitrate + NADP+ ⇌ oxalatosuccinate(3-) + H+ + NADPH  (cytosol)
   Genes: BAE64_RS00890

5. Oxalosuccinate:NADP+ Oxidoreductase (Decarboxylating) Ec:1.1.1.42 (r0082)
   oxalatosuccinate(3-) + H+ → 2-Oxoglutarate + CO2  (cytosol)
   Genes: BAE64_RS00890